Pathway: Nitrogen cycle - Mogibacterium diversum
KEGG pathway mdv01310
Organism: Mogibacterium diversum (Prokaryotes > Bacteria > Clostridia > Mogibacterium)
The steps and any description are KEGG's general ones. This genome's genes are matched to them by orthology.
Class: Pathway map

## Reactions
- Nitrogen => Ammonia. 16 ATP + Nitrogen + 8 Reduced ferredoxin + 8 H+ + 16 H2O <=> 16 Orthophosphate + 16 ADP + 8 Oxidized ferredoxin + 2 Ammonia + Hydrogen (R05185, EC 1.18.6.1). Catalysed by nitrogenase iron protein NifH: C5Q96_04625, C5Q96_04630.
